One subsystem of Brevundimonas-naejangsanensis (paromita98/RECONSTRUCTION-OF-GENOME-SCALE-METABOLIC-MODEL), a genome-scale metabolic model of Brevundimonas naejangsanensis: 4 reactions.

1. L-Lysine:2-oxoglutarate 6-aminotransferase, EC 2.6.1.36
   2-Oxoglutarate + L-Lysine ⇌ L-Glutamate + 2-Aminoadipate 6-semialdehyde  (cytosol)

2. L-2-Aminoadipate-6-semialdehyde:NAD+ 6-oxidoreductase, EC 1.2.1.31
   H2O + NAD + 2-Aminoadipate 6-semialdehyde ⇌ 2 H+ + NADH + L-2-Aminoadipate  (cytosol)

3. L-2-Aminoadipate-6-semialdehyde:NADP+ 6-oxidoreductase, EC 1.2.1.31
   H2O + NADP + 2-Aminoadipate 6-semialdehyde ⇌ 2 H+ + NADPH + L-2-Aminoadipate  (cytosol)

4. L-2-Aminoadipate-6-semialdehyde:NAD(P)+ 6-oxidoreductase, EC 1.2.1.31
   PPi + alpha-Aminoadipoyl-C6-AMP → ATP + L-2-Aminoadipate  (cytosol)

Subsystem: L-lysine degradation VI